Lactobacillus plantarum strain CIF17AN8 (Tjmoutinho/Lactobacillus): Exchange and demand reactions
Organism: Lactiplantibacillus plantarum
99 reactions.

Boundary reactions, extracellular, both ways: H+; L-methionine R-oxide; Pb; Glycine; L-alanylglycine; ala-L-Thr-L; ala-L-glu-L; Salicin; Cd2+; GLUM; D-Fructose; Glycerol-3-phosphate; H2O; L-Glutamate; Na+; Cu2+; D-Mannitol; Cys-Gly; GLCN; NH3; Fe2+; Maltose; Glycerol; Gly-Met; Phosphate; L-Methionine; Choline sulfate; Zn2+; Choline; ala-L-asp-L; Sucrose; Dulcose; Gly-Phe; D-Serine; L-Serine; Xylose; Ferrichrome; D-Methionine; N-Acetyl-D-glucosamine; Butyro-betaine; Gly-Cys; Ursin; XAN; Gly-Gln; Allantoin; Riboflavin; Sorbitol; D-Alanine; Cytosine; Mg; L-Malate; K+; D-Mannose; Thiamin; L-Lactate; L-Lysine; BET; Gly-Tyr; fe3; Mn2+; Co2+; ARSENOBETAINE; L-Methionine S-oxide; 2-Oxoglutarate; Hg2+; Ala-Leu; gly-asp-L; D-Glucose; TRHL; D-Ribose; HYXN; crotonobetaine; gly-pro-L; Gly-Leu; BIOT; O2; gly-glu-L; Ala-Gln; Uracil; L-Glutamine; met-L-ala-L; gly-asn-L; Ala-His; CELB; CO2; Menaquinone 7; Heme; Cl-; Sulfate; L-Valine; L-Isoleucine; PAN; Nicotinamide ribonucleotide; Folate; Spermidine; Ca2+; Lanosterol; ocdca.
Boundary reactions, cytosol, both ways: Biomass.